One subsystem of 31800 (SBRG/Pseudomonas_putida_GEMs), a genome-scale metabolic model of an organism or community that the file does not name: 4 reactions and 5 genes.
The model file names no subsystems; reactions are grouped by the subsystem or pathway that their identifiers have in BiGG, VMH, KEGG or MetaCyc, so a group may be only a fragment of its pathway.

- (R)-3-Hydroxydecanoyl-[acyl-carrier protein] + UDP-N-acetyl-D-glucosamine ⇌ Acyl carrier protein + UDP 3 O 3 hydroxydecanoyl N acetylglucosamine in the cytosol. UDP N acetylglucosamine acyltransferase hydroxydecanoyl (EC 2.3.1.129), encoded by PP_1915 and PP_1603.
- H2O + UDP 3 O 3 hydroxydecanoyl N acetylglucosamine → Acetate + UDP 3 O 3 hydroxydecanoyl D glucosamine in the cytosol. UDP 3 O acetylglucosamine deacetylase hydroxydecanoil, encoded by PP_1343.
- (R)-3-Hydroxydodecanoyl-[acyl-carrier protein] + UDP 3 O 3 hydroxydecanoyl D glucosamine → Acyl carrier protein + H+ + UDP 2 3 3 hydroxydode decanoyl glucosamine in the cytosol. UDP 3 O 3 hydroxymyristoyl glucosamine acyltransferase, encoded by PP_1601.
- 2 3 3 hydroxydode decanoyl beta D glucosaminyl 1 phosphate + UDP 2 3 3 hydroxydode decanoyl glucosamine → H+ + Lipid A Disaccharide dode and decanoyl + UDP in the cytosol. Lipid A disaccaride synthase (EC 2.4.1.182), encoded by PP_1604.

Subsystem: Lipopolysaccharide/O-antigen Biosynthesis